AGORA2 Salmonella enterica subsp enterica serovar Weltevreden str 2007 60 3289 1: Unassigned
Organism: Salmonella enterica subsp enterica serovar Weltevreden str 2007 60 3289 1
6 reactions and 19 genes.

- proton + Oxaloacetate -> Carbon dioxide + Pyruvate in the cytosol. Oxaloacetate Decarboxylase (EC 1.1.1.38, 1.1.1.40, 4.1.1.-, 4.1.1.3), encoded by (Salmonella_enterica_subsp_enterica_serovar_Weltevreden_str_2007_60_3289_1__.RAST.CDS.4256 or Salmonella_enterica_subsp_enterica_serovar_Weltevreden_str_2007_60_3289_1__.RAST.CDS.1372 or Salmonella_enterica_subsp_enterica_serovar_Weltevreden_str_2007_60_3289_1__.RAST.CDS.4802) or (Salmonella_enterica_subsp_enterica_serovar_Weltevreden_str_2007_60_3289_1__.RAST.CDS.5019 or Salmonella_enterica_subsp_enterica_serovar_Weltevreden_str_2007_60_3289_1__.RAST.CDS.4257 or Salmonella_enterica_subsp_enterica_serovar_Weltevreden_str_2007_60_3289_1__.RAST.CDS.5018 or Salmonella_enterica_subsp_enterica_serovar_Weltevreden_str_2007_60_3289_1__.RAST.CDS.4801 or Salmonella_enterica_subsp_enterica_serovar_Weltevreden_str_2007_60_3289_1__.RAST.CDS.5021 or Salmonella_enterica_subsp_enterica_serovar_Weltevreden_str_2007_60_3289_1__.RAST.CDS.240) or (Salmonella_enterica_subsp_enterica_serovar_Weltevreden_str_2007_60_3289_1__.RAST.CDS.239 or Salmonella_enterica_subsp_enterica_serovar_Weltevreden_str_2007_60_3289_1__.RAST.CDS.5020 or Salmonella_enterica_subsp_enterica_serovar_Weltevreden_str_2007_60_3289_1__.RAST.CDS.1679 or Salmonella_enterica_subsp_enterica_serovar_Weltevreden_str_2007_60_3289_1__.RAST.CDS.4089).
- ATP + proton + Propionate -> Propinol adenylate + Diphosphate in the cytosol. Propanoate:CoA ligase (AMP-forming) irreversible, encoded by Salmonella_enterica_subsp_enterica_serovar_Weltevreden_str_2007_60_3289_1__.RAST.CDS.328.
- Propinol adenylate + Coenzyme A <-> AMP + proton + Propanoyl-CoA in the cytosol. Propinol Adenylate:Coa Ligase (AMP-Forming) Ec:6.2.1.17 Ec:6.2.1.1, encoded by Salmonella_enterica_subsp_enterica_serovar_Weltevreden_str_2007_60_3289_1__.RAST.CDS.328.
- ATP + D-glycerate -> 3-Phospho-D-glycerate + ADP + proton in the cytosol. ATP:(R)-Glycerate 3-Phosphotransferase Ec:2.7.1.31, encoded by Salmonella_enterica_subsp_enterica_serovar_Weltevreden_str_2007_60_3289_1__.RAST.CDS.4426 or Salmonella_enterica_subsp_enterica_serovar_Weltevreden_str_2007_60_3289_1__.RAST.CDS.1843 or Salmonella_enterica_subsp_enterica_serovar_Weltevreden_str_2007_60_3289_1__.RAST.CDS.2322.
- Isocitrate + Nicotinamide adenine dinucleotide phosphate <-> oxalatosuccinate(3-) + proton + Nicotinamide adenine dinucleotide phosphate - reduced in the cytosol. Isocitrate:NADP+ Oxidoreductase (Decarboxylating) Ec:1.1.1.42, encoded by Salmonella_enterica_subsp_enterica_serovar_Weltevreden_str_2007_60_3289_1__.RAST.CDS.2844 or Salmonella_enterica_subsp_enterica_serovar_Weltevreden_str_2007_60_3289_1__.RAST.CDS.3362.
- oxalatosuccinate(3-) + proton -> 2-Oxoglutarate + Carbon dioxide in the cytosol. Oxalosuccinate:NADP+ Oxidoreductase (Decarboxylating) Ec:1.1.1.42, encoded by Salmonella_enterica_subsp_enterica_serovar_Weltevreden_str_2007_60_3289_1__.RAST.CDS.2844 or Salmonella_enterica_subsp_enterica_serovar_Weltevreden_str_2007_60_3289_1__.RAST.CDS.3362.